One subsystem of AGORA2 Ureaplasma urealyticum 4155, a genome-scale metabolic model of Ureaplasma urealyticum 4155, version 2.01: 4 reactions and 5 genes.

- Acetate + ATP <=> Acetyl phosphate + ADP in the cytosol. acetate kinase (EC 2.7.2.1), encoded by US5_RS0100975 or WP_016829116.1. MetaNetX MNXR390.
- Acetyl-CoA + phosphate <=> Acetyl phosphate + CoA in the cytosol. phosphotransacetylase (EC 2.3.1.8), encoded by US5_RS0102965. MetaNetX MNXR4502.
- (R)-Acetoin <=> (S)-Acetoin in the cytosol. (R)-Acetoin racemase, encoded by US5_RS0103530.
- L-lactate => Acetaldehyde + Formate in the cytosol. S lactate acetaldehyde lyase formate forming, encoded by US5_RS0101740.

Genes: US5_RS0100975, WP_016829116.1, US5_RS0103530, US5_RS0101740, US5_RS0102965

Subsystem: Pyruvate metabolism